Path2Models BMID000000140646: Tetracycline biosynthesis
Organism: Erwinia amylovora (strain ATCC 49946 / CCPPB 0273 / Ea273 / 27-3)
1 reaction and 4 genes.
The model assigns no subsystems; reactions are grouped by the KEGG pathway of their KEGG reaction, so a group may be only a fragment of its pathway. Arrows are two-way because the pipeline did not curate directions.

reaction | equation | compartment | EC | gene rule | PMID
Acetyl-CoA:carbon-dioxide ligase (ADP-forming) | H(+) + malonyl-CoA(5-) + ADP + phosphate <-> acetyl-CoA(4-) + ATP + bicarbonate | intracellular | 6.4.1.2 | EAM_0835 or EAM_2323 or EAM_3141 or EAM_3142 | -